Cell wall biosynthesis in Acinetobacter baumannii OIFC180
Subsystem of AGORA2 Acinetobacter baumannii OIFC180, a genome-scale metabolic model of Acinetobacter baumannii OIFC180, version 2.01. It holds 44 reactions and 20 genes.

1. Ethanolamine ammonia-lyase (ETHAAL), EC 4.3.1.7
   Ethanolamine -> Acetaldehyde + Ammonium  (cytosol)
   Genes: ACIN5180_RS15925 or ACIN5180_RS15920

2. glucosamine-1-phosphate N-acetyltransferase (G1PACT), EC 2.3.1.157
   Acetyl-CoA + D-Glucosamine 1-phosphate -> N-Acetyl-D-glucosamine 1-phosphate + CoA + H+  (cytosol)
   Genes: 903903.3.3271_5_4.peg

3. glutamine synthetase (uaaAgld) (GLNSP1), EC 6.3.1.2
   ATP + Ammonium + Undecaprenyl-diphospho-N-acetylmuramoyl-(N-acetylglucosamine)-L-alanyl-D-glutamyl-L-lysyl-D-alanyl-D-alanine -> ADP + H+ + phosphate + Undecaprenyl-diphospho-N-acetylmuramoyl-(N-acetylglucosamine)-L-alanyl-D-glutaminyl-L-lysyl-D-alanyl-D-alanine  (cytosol)
   Genes: ACIN5180_RS08640

4. 3-hydroxybutyryl-CoA dehydrogenase (HBCD), EC 1.1.1.157
   3-hydroxyadipyl-CoA + NAD+ -> 2 H+ + NADH + 3-Oxoadipyl-CoA  (cytosol)

5. Hexadecanoyl(palmitoyl)-glycerol-3-phosphate O-acyltransferase (HDG3PACT)
   Glycerol 3-phosphate + fa6coa,Iso-C16:0 CoA Isohexadecanoyl-CoA <-> 1-hexadecanoyl-sn-glycerol 3-phosphate + CoA  (cytosol)
   Genes: ACIN5180_RS12040

6. phosphoglucosamine mutase (PGAMT), EC 5.4.2.10
   D-Glucosamine 1-phosphate <-> D-Glucosamine 6-phosphate  (cytosol)
   Genes: 903903.3.281_3.peg

7. Polyglycerol-phosphate alpha-glucosyltransferase (PGPGT)
   Prenol-45n teichoic acid + 45 UDPglucose <-> 45 H+ + Prenol-45n teichoic acid-glucose substituted + 45 UDP  (cytosol)
   Genes: ACIN5180_RS06720 or ACIN5180_RS11790

8. Stearoyl-glycerol-3-phosphate O-acyltransferase (SGAT)
   Glycerol 3-phosphate + Stearoyl-CoA (n-C18:0CoA) -> 1-octadecanoyl-sn-glycerol 3-phosphate + CoA  (cytosol)
   Genes: ACIN5180_RS12040

9. Tetradecanoyl-CoA(myristoyl)-glycerol-3-phosphate O-acyltransferase (TDG3PACT)
   Glycerol 3-phosphate + Tetradecanoyl-CoA (n-C14:0CoA) <-> 1-tetradecanoyl-sn-glycerol 3-phosphate + CoA  (cytosol)
   Genes: ACIN5180_RS12040

10. DTDP-4-Dehydrorhamnose 3, 5-Epimerase (TDPDRE), EC 5.1.3.13
   dTDP-4-dehydro-6-deoxy-alpha-D-glucose(2-) -> dTDP-4-dehydro-6-deoxy-L-mannose(2-)  (cytosol)

11. Myristoyl-lipoteichoic acid synthesis n=24 linked glucose substituted (TECA2S140)
   Myristoyllipoteichoic acid (n=24), linked, unsubstituted + 24 UDPglucose <-> 24 H+ + Myristoyllipoteichoic acid (n=24), linked, glucose substituted + 24 UDP  (cytosol)
   Genes: ACIN5180_RS11790 or ACIN5180_RS06720

12. Palmitoyl-lipoteichoic acid synthesis n=24 linked glucose substituted (TECA2S160)
   Palmitoyllipoteichoic acid (n=24), linked, unsubstituted + 24 UDPglucose <-> 24 H+ + Palmitoyllipoteichoic acid (n=24), linked, glucose substituted + 24 UDP  (cytosol)
   Genes: ACIN5180_RS06720 or ACIN5180_RS11790

13. Stearoyl-lipoteichoic acsd synthesis n=24 linked glucose substituted (TECA2S180)
   Stearoyllipoteichoic acid (n=24), linked, unsubstituted + 24 UDPglucose <-> 24 H+ + Stearoyllipoteichoic acid (n=24), linked, glucose substituted + 24 UDP  (cytosol)
   Genes: ACIN5180_RS11790 or ACIN5180_RS06720

14. Anteisopentadecanoyl-lipoteichoic acid synthesis n=24 linked glucose substituted (TECA2SAI15)
   Anteisopentadecanoyllipoteichoic acid (n=24), linked, unsubstituted + 24 UDPglucose <-> Anteisopentadecanoyllipoteichoic acid (n=24), linked, glucose substituted + 24 H+ + 24 UDP  (cytosol)
   Genes: ACIN5180_RS06720 or ACIN5180_RS11790

15. Anteisoheptadecanoyl-lipoteichoic acid synthesis n=24 linked glucose substituted (TECA2SAI17)
   Anteisoheptadecanoyllipoteichoic acid (n=24), linked, unsubstituted + 24 UDPglucose <-> Anteisoheptadecanoyllipoteichoic acid (n=24), linked, glucose substituted + 24 H+ + 24 UDP  (cytosol)
   Genes: ACIN5180_RS06720 or ACIN5180_RS11790

16. Isotetradecanoyl-lipoteichoic acid synthesis n=24 linked glucose substituted (TECA2SI14)
   Isotetradecanoyllipoteichoic acid (n=24), linked, unsubstituted + 24 UDPglucose <-> 24 H+ + Isotetradecanoyllipoteichoic acid (n=24), linked, glucose substituted + 24 UDP  (cytosol)
   Genes: ACIN5180_RS11790 or ACIN5180_RS06720

17. Isopentadecanoyl-lipoteichoic acid synthesis n=24 linked glucose substituted (TECA2SI15)
   Isopentadecanoyllipoteichoic acid (n=24), linked, unsubstituted + 24 UDPglucose <-> 24 H+ + Isopentadecanoyllipoteichoic acid (n=24), linked, glucose substituted + 24 UDP  (cytosol)
   Genes: ACIN5180_RS11790 or ACIN5180_RS06720

18. Isohexadecanoyl-lipoteichoic acid synthesis n=24 linked glucose substituted (TECA2SI16)
   Isohexadecanoyllipoteichoic acid (n=24), linked, unsubstituted + 24 UDPglucose <-> 24 H+ + Isohexadecanoyllipoteichoic acid (n=24), linked, glucose substituted + 24 UDP  (cytosol)
   Genes: ACIN5180_RS06720 or ACIN5180_RS11790

19. Isoheptadecanoyl-lipoteichoic acid synthesis n=24 linked glucose substituted (TECA2SI17)
   Isoheptadecanoyllipoteichoic acid (n=24), linked, unsubstituted + 24 UDPglucose <-> 24 H+ + Isoheptadecanoyllipoteichoic acid (n=24), linked, glucose substituted + 24 UDP  (cytosol)
   Genes: ACIN5180_RS06720 or ACIN5180_RS11790

20. myristoyl-lipoteichoic acid synthesis (n=24), linked, N-acetylglucosamine substituted (TECA5S140), EC 2.7.8.-
   Myristoyllipoteichoic acid (n=24), linked, unsubstituted + 24 UDP-N-acetyl-alpha-D-glucosamine(2-) <-> 24 H+ + Myristoyllipoteichoic acid (n=24), linked, N-acetyl-D-glucosamine + 24 UDP  (cytosol)
   Genes: ACIN5180_RS22425

21. palmitoyl-lipoteichoic acid synthesis (n=24), linked, N-acetylglucosamine substituted (TECA5S160), EC 2.7.8.-
   Palmitoyllipoteichoic acid (n=24), linked, unsubstituted + 24 UDP-N-acetyl-alpha-D-glucosamine(2-) <-> 24 H+ + Palmitoyllipoteichoic acid (n=24), linked, N-acetyl-D-glucosamine + 24 UDP  (cytosol)
   Genes: ACIN5180_RS22425

22. stearoyl-lipoteichoic acid synthesis (n=24), linked, N-acetylglucosamine substituted (TECA5S180), EC 2.7.8.-
   Stearoyllipoteichoic acid (n=24), linked, unsubstituted + 24 UDP-N-acetyl-alpha-D-glucosamine(2-) <-> 24 H+ + Stearoyllipoteichoic acid (n=24), linked, N-acetyl-D-glucosamine + 24 UDP  (cytosol)
   Genes: ACIN5180_RS22425

23. anteisopentadecanoyl-lipoteichoic acid synthesis (n=24), linked, N-acetylglucosamine substituted (TECA5SAI15), EC 2.7.8.-
   Anteisopentadecanoyllipoteichoic acid (n=24), linked, unsubstituted + 24 UDP-N-acetyl-alpha-D-glucosamine(2-) <-> Anteisopentadecanoyllipoteichoic acid (n=24), linked, N-acetyl-D-glucosamine + 24 H+ + 24 UDP  (cytosol)
   Genes: ACIN5180_RS22425

24. anteisoheptadecanoyl-lipoteichoic acid synthesis (n=24), linked, N-acetylglucosamine substituted (TECA5SAI17), EC 2.7.8.-
   Anteisoheptadecanoyllipoteichoic acid (n=24), linked, unsubstituted + 24 UDP-N-acetyl-alpha-D-glucosamine(2-) <-> Anteisoheptadecanoyllipoteichoic acid (n=24), linked, N-acetyl-D-glucosamine + 24 H+ + 24 UDP  (cytosol)
   Genes: ACIN5180_RS22425

25. isotetradecanoyl-lipoteichoic acid synthesis (n=24), linked, N-acetylglucosamine substituted (TECA5SI14), EC 2.7.8.-
   Isotetradecanoyllipoteichoic acid (n=24), linked, unsubstituted + 24 UDP-N-acetyl-alpha-D-glucosamine(2-) <-> 24 H+ + Isotetradecanoyllipoteichoic acid (n=24), linked, N-acetyl-D-glucosamine + 24 UDP  (cytosol)
   Genes: ACIN5180_RS22425

26. isopentadecanoyl-lipoteichoic acid synthesis (n=24), linked, N-acetylglucosamine substituted (TECA5SI15), EC 2.7.8.-
   Isopentadecanoyllipoteichoic acid (n=24), linked, unsubstituted + 24 UDP-N-acetyl-alpha-D-glucosamine(2-) <-> 24 H+ + Isopentadecanoyllipoteichoic acid (n=24), linked, N-acetyl-D-glucosamine + 24 UDP  (cytosol)
   Genes: ACIN5180_RS22425

27. isohexadecanoyl-lipoteichoic acid synthesis (n=24), linked, N-acetylglucosamine substituted (TECA5SI16), EC 2.7.8.-
   Isohexadecanoyllipoteichoic acid (n=24), linked, unsubstituted + 24 UDP-N-acetyl-alpha-D-glucosamine(2-) <-> 24 H+ + Isohexadecanoyllipoteichoic acid (n=24), linked, N-acetyl-D-glucosamine + 24 UDP  (cytosol)
   Genes: ACIN5180_RS22425

28. isoheptadecanoyl-lipoteichoic acid synthesis (n=24), linked, N-acetylglucosamine substituted (TECA5SI17), EC 2.7.8.-
   Isoheptadecanoyllipoteichoic acid (n=24), linked, unsubstituted + 24 UDP-N-acetyl-alpha-D-glucosamine(2-) <-> 24 H+ + Isoheptadecanoyllipoteichoic acid (n=24), linked, N-acetyl-D-glucosamine + 24 UDP  (cytosol)
   Genes: ACIN5180_RS22425

29. UDP-N-acetylenolpyruvoylglucosamine reductase (UAPGR), EC 1.1.1.158
   H+ + NADPH + UDP-N-acetyl-3-O-(1-carboxyvinyl)-D-glucosamine -> NADP+ + UDP-N-acetylmuramate  (cytosol)
   Genes: ACIN5180_RS16195

30. UDP-N-acetylmuramoyl-L-alanine synthetase (UAMAS), EC 6.3.2.8
   L-alanine + ATP + UDP-N-acetylmuramate -> ADP + H+ + phosphate + UDP-N-acetylmuramoyl-L-alanine  (cytosol)
   Genes: ACIN5180_RS06415

31. UDP-N-acetylmuramoyl-L-alanyl-D-glutamate synthetase (UAMAGS), EC 6.3.2.9
   ATP + D-Glutamate + UDP-N-acetylmuramoyl-L-alanine -> ADP + H+ + phosphate + UDP-N-acetylmuramoyl-L-alanyl-D-glutamate  (cytosol)
   Genes: ACIN5180_RS10910

32. UDP-N-acetylmuramoyl-L-alanyl-D-glutamyl-meso-2,6-diaminopimelate synthetase (UAAGDS), EC 6.3.2.13
   meso-2,6-Diaminoheptanedioate + ATP + UDP-N-acetylmuramoyl-L-alanyl-D-glutamate -> ADP + H+ + phosphate + UDP-N-acetylmuramoyl-L-alanyl-D-gamma-glutamyl-meso-2,6-diaminopimelate  (cytosol)
   Genes: ACIN5180_RS10420

33. UDP-N-acetylmuramoyl-L-alanyl-D-glutamyl-meso-2,6-diaminopimeloyl-D-alanyl-D-alanine synthetase (UGMDDS), EC 6.3.2.15
   D-Alanyl-D-alanine + ATP + UDP-N-acetylmuramoyl-L-alanyl-D-gamma-glutamyl-meso-2,6-diaminopimelate -> ADP + H+ + phosphate + UDP-N-acetylmuramoyl-L-alanyl-D-glutamyl-meso-2,6-diaminopimeloyl-D-alanyl-D-alanine  (cytosol)

34. phospho-N-acetylmuramoyl-pentapeptide-transferase (meso-2,6-diaminopimelate) (PAPPT3), EC 2.7.8.13
   Undecaprenyl phosphate + UDP-N-acetylmuramoyl-L-alanyl-D-glutamyl-meso-2,6-diaminopimeloyl-D-alanyl-D-alanine -> Undecaprenyl-diphospho-N-acetylmuramoyl-L-alanyl-D-glutamyl-meso-2,6-diaminopimeloyl-D-alanyl-D-alanine + UMP  (cytosol)
   Genes: ACIN5180_RS10430

35. UDP-N-acetylglucosamine-N-acetylmuramyl-(pentapeptide)pyrophosphoryl-undecaprenol N-acetylglucosamine transferase (UAGPT3), EC 2.4.1.227
   UDP-N-acetyl-alpha-D-glucosamine(2-) + Undecaprenyl-diphospho-N-acetylmuramoyl-L-alanyl-D-glutamyl-meso-2,6-diaminopimeloyl-D-alanyl-D-alanine -> H+ + Undecaprenyl-diphospho-N-acetylmuramoyl-(N-acetylglucosamine)-L-ala-D-glu-meso-2,6-diaminopimeloyl-D-ala-D-ala + UDP  (cytosol)
   Genes: ACIN5180_RS06420

36. glutamine synthetase (uaagmda) (GLNSP3), EC 6.3.1.2
   ATP + Ammonium + Undecaprenyl-diphospho-N-acetylmuramoyl-(N-acetylglucosamine)-L-ala-D-glu-meso-2,6-diaminopimeloyl-D-ala-D-ala -> ADP + H+ + phosphate + Undecaprenyl-diphospho-N-acetylmuramoyl-(N-acetylglucosamine)-L-alanyl-D-glutaminyl-meso-2,6-diaminopimeloyl-D-alanyl-D-alanine  (cytosol)
   Genes: ACIN5180_RS08640

37. Peptidoglycan subunit synthesis (PEPGLY)
   Peptidoglycan polymer (n-1 subunits) + H+ + Undecaprenyl-diphospho-N-acetylmuramoyl-(N-acetylglucosamine)-L-ala-D-glu-meso-2,6-diaminopimeloyl-D-ala-D-ala -> Peptidoglycan polymer (n subunits) + CO2 + Undecaprenyl diphosphate  (cytosol)
   Genes: ACIN5180_RS08990 or ACIN5180_RS10445

38. undecaprenyl-diphosphatase (UDCPDP), EC 3.6.1.27
   H2O + Undecaprenyl diphosphate -> H+ + phosphate + Undecaprenyl phosphate  (cytosol)
   Genes: ACIN5180_RS05935

39. UDP-N-acetylglucosamine:undecaprenylphosphate N-acetylglucosamine -1-phosphate transferase (ACGAMT), EC 2.7.8.33
   UDP-N-acetyl-alpha-D-glucosamine(2-) + Undecaprenyl phosphate -> UMP + Undecaprenyl diphospho N-acetyl-glucosamine  (cytosol)
   Genes: ACIN5180_RS22425

40. phospho-N-acetylmuramoyl-pentapeptide-transferase (gamma-glutamate) (PAPPT2), EC 2.7.8.13
   UDP-N-acetylmuramoyl-L-alanyl-gamma-D-glutamyl-L-lysyl-D-alanyl-D-alanine + Undecaprenyl phosphate -> Undecaprenyl-diphospho-N-acetylmuramoyl-L-alanyl-gamma-D-glutamyl-L-lysyl-D-alanyl-D-alanine + UMP  (cytosol)
   Genes: ACIN5180_RS10430

41. UDP-N-acetylglucosamine-N-acetylmuramyl-(pentapeptide)pyrophosphoryl-undecaprenol N-acetylglucosamine transferase (UAGPT2), EC 2.4.1.227
   Undecaprenyl-diphospho-N-acetylmuramoyl-L-alanyl-gamma-D-glutamyl-L-lysyl-D-alanyl-D-alanine + UDP-N-acetyl-alpha-D-glucosamine(2-) -> H+ + Undecaprenyl-diphospho-N-acetylmuramoyl-(N-acetylglucosamine)-L-alanyl-gamma-D-glutamyl-L-lysyl-D-alanyl-D-alanine + UDP  (cytosol)
   Genes: ACIN5180_RS06420

42. glutamine synthetase (uaaGgla) (GLNSP2), EC 6.3.1.2
   ATP + Ammonium + Undecaprenyl-diphospho-N-acetylmuramoyl-(N-acetylglucosamine)-L-alanyl-gamma-D-glutamyl-L-lysyl-D-alanyl-D-alanine -> ADP + H+ + phosphate + Undecaprenyl-diphospho-N-acetylmuramoyl-(N-acetylglucosamine)-L-alanyl-D-isoglutaminyl-L-lysyl-D-alanyl-D-alanine  (cytosol)
   Genes: ACIN5180_RS08640

43. Undecaprenyl diphosphate synthase (UDCPDPS), EC 2.5.1.31
   Farnesyl diphosphate + 8 Isopentenyl diphosphate -> 8 Diphosphate + Undecaprenyl diphosphate  (cytosol)
   Genes: ACIN5180_RS16435

44. URFGTT, EC 2.1.1.-
   2-Octaprenyl-6-methoxy-1,4-benzoquinone + S-Adenosyl-L-methionine -> 2-Octaprenyl-3-methyl-6-methoxy-1,4-benzoquinone + S-Adenosyl-L-homocysteine + H+  (cytosol)
   Genes: 903903.3.3060_13.peg